Inorganic Ion Transport and Metabolism in an organism or community that the file does not name
Subsystem of SRR9206235.asm1 (Gibbons-Lab/2021_microbiome_course_data), a genome-scale metabolic model of an organism or community that the file does not name. It holds 60 reactions and 55 genes.
The model file names no subsystems; reactions are grouped by the subsystem or pathway that their identifiers have in BiGG, VMH, KEGG or MetaCyc, so a group may be only a fragment of its pathway.

- Calcium [cytosol] + Sodium [periplasm] <=> Calcium [periplasm] + Sodium [cytosol]. Calcium / sodium antiporter (1:1), encoded by k141_21_81.
- 2 Chloride [cytosol] + H+ [periplasm] => 2 Chloride [periplasm] + H+ [cytosol]. Chloride transport out via proton antiport (2:1) (periplasm), encoded by k141_44_39 or k141_48_108.
- ATP [cytosol] + Copper [cytosol] + H2O [cytosol] => ADP [cytosol] + Copper [periplasm] + H+ [cytosol] + Phosphate [cytosol]. Copper (Cu+2) ABC transporter (periplasm) (EC 3.6.3.4), encoded by k141_48_72 or k141_85_54.
- 2-3-dihydroxybenzoylserine trimer-Fe-III [extracellular space] + H+ [periplasm] => 2-3-dihydroxybenzoylserine trimer-Fe-III [periplasm] + H+ [cytosol]. 23dhbsz3  Fe III import, encoded by k141_84_434 or k141_88_81.
- ATP [cytosol] + 2-3-dihydroxybenzoylserine trimer-Fe-III [periplasm] + H2O [cytosol] => ADP [cytosol] + 2-3-dihydroxybenzoylserine trimer-Fe-III [cytosol] + H+ [cytosol] + Phosphate [cytosol]. 23dhbsz3 Fe III transport via ABC system periplasm, encoded by k141_16_71 and k141_48_144.
- Flavin adenine dinucleotide reduced + 2 2-3-dihydroxybenzoylserine trimer-Fe-III => 2 2-3-dihydroxybenzoylserine trimer + Flavin adenine dinucleotide oxidized + 2 Fe2+ + 4 H+ in the cytosol. Fe3dhbzs3 Fe III reduction and offloading, no gene assigned.
- 2-3-dihydroxybenzoylserine trimer + H2O => 2-3-dihydroxybenzoylserine dimer + 2,3-dihydroxybenzoylserine + H+ in the cytosol. 23DHBS polymer hydrolase, no gene assigned.
- 2-3-dihydroxybenzoylserine dimer + H2O => 2 2,3-dihydroxybenzoylserine + H+ in the cytosol. 23DHBS polymer hydrolase, no gene assigned.
- 4 Fe2+ + 4 H+ + O2 => 4 Iron (Fe3+) + 2 H2O in the cytosol. Ferroxidase (EC 1.16.3.1), encoded by k141_48_38.
- ATP [cytosol] + Fe2+ [periplasm] + H2O [cytosol] => ADP [cytosol] + Fe2+ [cytosol] + H+ [cytosol] + Phosphate [cytosol]. Iron (II) transport via ABC system (periplasm), encoded by k141_84_549.
- Fe2+ [periplasm] + H+ [periplasm] => Fe2+ [cytosol] + H+ [cytosol]. Iron (II) transport in via proton symport (periplasm), encoded by k141_26_73.
- ATP [cytosol] + Fe(III)dicitrate [periplasm] + H2O [cytosol] => ADP [cytosol] + 2 Citrate [cytosol] + Iron (Fe3+) [cytosol] + H+ [cytosol] + Phosphate [cytosol]. Iron transport from ferric-dicitrate via ABC system (periplasm), encoded by k141_60_24 or k141_76_174 or (k141_16_71 and k141_48_144).
- ATP [cytosol] + Iron (Fe3+) [periplasm] + H2O [cytosol] => ADP [cytosol] + Iron (Fe3+) [cytosol] + H+ [cytosol] + Phosphate [cytosol]. Iron (III) transport via ABC system (periplasm to cytoplasm) (EC 3.6.3.30), encoded by k141_55_5.
- ATP [cytosol] + Fe-enterobactin [periplasm] + H2O [cytosol] => ADP [cytosol] + Fe-enterobactin [cytosol] + H+ [cytosol] + Phosphate [cytosol]. Fe-enterobactin transport via ABC system (periplasm) (EC 3.6.3.34), encoded by k141_16_71 and k141_48_144.
- Flavin adenine dinucleotide reduced + 2 Fe-enterobactin => 2 Enterochelin + Flavin adenine dinucleotide oxidized + 2 Fe2+ + 2 H+ in the cytosol. Fe-enterobactin reduction (Fe(III)-unloading), no gene assigned.
- Enterochelin [periplasm] + H+ [periplasm] => Enterochelin [extracellular space] + H+ [cytosol]. Enterochelin transport (secretion periplasm), no gene assigned.
- ATP [cytosol] + H2O [cytosol] + Mercury charged 2 [cytosol] => ADP [cytosol] + H+ [cytosol] + Mercury charged 2 [periplasm] + Phosphate [cytosol]. Mercury (Hg+2) ABC transporter (periplasm), encoded by k141_48_72.
- Magnesium [periplasm] => Magnesium [cytosol]. Magnesium (+2) transport in via diffusion, encoded by k141_69_48.
- ATP [cytosol] + H2O [cytosol] + Magnesium [periplasm] => ADP [cytosol] + H+ [cytosol] + Magnesium [cytosol] + Phosphate [cytosol]. Magnesium (Mg+2) ABC transporter (ubtake, periplasm) (EC 3.6.3.2), encoded by k141_17_26 or k141_5_15 or (k141_69_48 and k141_84_104).
- ATP [cytosol] + H2O [cytosol] + Molybdate [periplasm] => ADP [cytosol] + H+ [cytosol] + Molybdate [cytosol] + Phosphate [cytosol]. Molybdate transport via ABC system (periplasm) (EC 3.6.3.29), encoded by k141_16_106 or k141_59_31 or k141_59_45 or k141_68_12 or k141_76_203 or k141_81_20 or k141_85_67 or (k141_76_203 and k141_81_20).
- 2 H+ [periplasm] + Sodium [cytosol] => 2 H+ [cytosol] + Sodium [periplasm]. Sodium proton antiporter (H:NA is 2) (periplasm), encoded by k141_26_66.
- H+ [periplasm] + Sodium [cytosol] => H+ [cytosol] + Sodium [periplasm]. Sodium transport out via proton antiport (cytoplasm to periplasm), encoded by k141_48_15 or k141_75_17 or k141_84_69 or k141_9_9.
- Ammonium [periplasm] <=> Ammonium [cytosol]. Ammonia reversible transport (periplasm), encoded by k141_26_160 (can also be spontaneous).
- O2 [periplasm] <=> O2 [cytosol]. O2 transport via diffusion (periplasm), spontaneous (no gene).
- Phosphate [cytosol] => Phosphate [periplasm]. Phosphate export via facillated diffusion (periplasm), encoded by k141_5_18.
- ATP [cytosol] + H2O [cytosol] + Phosphate [periplasm] => ADP [cytosol] + H+ [cytosol] + 2 Phosphate [cytosol]. Phosphate transport via ABC system (uptake, periplasm) (EC 3.6.3.27), encoded by k141_81_19 and k141_81_20 and k141_81_21.
- H+ [periplasm] + Salmochelin-S2-Fe-III [extracellular space] => H+ [cytosol] + Salmochelin-S2-Fe-III [periplasm]. Salmochelin s2 Fe III import, encoded by k141_84_434.
- ATP [cytosol] + H2O [cytosol] + Salmochelin-S2-Fe-III [periplasm] => ADP [cytosol] + H+ [cytosol] + Phosphate [cytosol] + Salmochelin-S2-Fe-III [cytosol]. Salmochelin s2 Fe III transport via ABC system periplasm, encoded by k141_16_71 and k141_48_144.
- Flavin adenine dinucleotide reduced + 2 Salmochelin-S2-Fe-III => Flavin adenine dinucleotide oxidized + 2 Fe2+ + 4 H+ + 2 Salmochelin-S2 in the cytosol. Salmochelin s2 Fe III reduction and offloading, no gene assigned.
- H2O + Salmochelin-S2 => Salmochelin-S1 + Salmochelin-SX in the cytosol. Salmochelin s2 hydrolase, no gene assigned.
- H2O + Salmochelin-S1 => 2,3-dihydroxybenzoylserine + Salmochelin-SX + H+ in the cytosol. Salmochelin s1 hydrolase, no gene assigned.
- ATP [cytosol] + H2O [cytosol] + Salmochelin-S4-Fe-III [periplasm] => ADP [cytosol] + H+ [cytosol] + Phosphate [cytosol] + Salmochelin-S4-Fe-III [cytosol]. Salmochelin S4 Fe III transport via ABC system periplasm, encoded by k141_16_71 and k141_48_144.
- Flavin adenine dinucleotide reduced + 2 Salmochelin-S4-Fe-III => Flavin adenine dinucleotide oxidized + 2 Fe2+ + 4 H+ + 2 Salmochelin-S4 in the cytosol. Salmochelin S4 Fe III reduction Fe III unloading, no gene assigned.
- H+ [periplasm] + Salmochelin-S4 [periplasm] => H+ [cytosol] + Salmochelin-S4 [extracellular space]. Salmochelin S4 transport secretion periplasm, no gene assigned.
- Selenite [extracellular space] <=> Selenite [cytosol]. Selenite transport via diffusion, cytosol, no gene assigned.
- ATP [cytosol] + H2O [cytosol] + Selenate [periplasm] => ADP [cytosol] + H+ [cytosol] + Phosphate [cytosol] + Selenate [cytosol]. Selenatenate transport via ABC system (periplasm), encoded by k141_68_12 or k141_85_67 or k141_88_239.
- Selenate [extracellular space] <=> Selenate [cytosol]. SELt, no gene assigned.
- 2 H+ [periplasm] + Selenate [periplasm] => 2 H+ [cytosol] + Selenate [cytosol]. Selenate transport via proton symport (periplasm), encoded by k141_85_67.
- ATP [cytosol] + H2O [cytosol] + Selenite [periplasm] => ADP [cytosol] + H+ [cytosol] + Phosphate [cytosol] + Selenite [cytosol]. Selenite ABC transporter (periplasm), encoded by k141_85_67.
- H+ [periplasm] + Selenite [periplasm] => H+ [cytosol] + Selenite [cytosol]. Selenite transport via proton symport (periplasm), encoded by k141_85_67.
- H+ [periplasm] + Sulfate [periplasm] => H+ [cytosol] + Sulfate [cytosol]. Sulfate transport in via proton symport (periplasm to cytoplasm), encoded by k141_21_17.
- ATP [cytosol] + H2O [cytosol] + Sulfate [periplasm] => ADP [cytosol] + H+ [cytosol] + Phosphate [cytosol] + Sulfate [cytosol]. Sulfate transport via ABC system (periplasm) (EC 3.6.3.25), encoded by k141_16_106 or k141_59_31 or k141_68_12 or k141_76_203 or k141_76_280 or k141_81_20 or k141_85_67 or (k141_76_203 and k141_81_20).
- ATP [cytosol] + H2O [cytosol] + Thiosulfate [periplasm] => ADP [cytosol] + H+ [cytosol] + Phosphate [cytosol] + Thiosulfate [cytosol]. Thiosulfate transport via ABC system (periplasm) (EC 3.6.3.25), encoded by k141_16_106 or k141_59_31 or k141_68_12 or k141_85_67.
- ATP [cytosol] + Cadmium [cytosol] + H2O [cytosol] => ADP [cytosol] + Cadmium [periplasm] + H+ [cytosol] + Phosphate [cytosol]. Cadmium (Cd+2) ABC transporter (periplasm) (EC 3.6.3.3, 3.6.3.46), encoded by k141_48_72.
- Cadmium [periplasm] => Cadmium [cytosol]. Cadmium (+2) transport in via permease (no H+), no gene assigned.
- Cadmium [cytosol] + H+ [periplasm] => Cadmium [periplasm] + H+ [cytosol]. Cadmium (Cd+2) transport out via proton antiport (periplasm), encoded by k141_26_199.
- ATP [cytosol] + Co2+ [cytosol] + H2O [cytosol] => ADP [cytosol] + Co2+ [periplasm] + H+ [cytosol] + Phosphate [cytosol]. Cobalt (Co+2) ABC transporter (periplasm), encoded by k141_48_72.
- ATP [cytosol] + Co2+ [periplasm] + H2O [cytosol] => ADP [cytosol] + Co2+ [cytosol] + H+ [cytosol] + Phosphate [cytosol]. Cobalt II transport via ABC system periplasm I, encoded by k141_76_174.
- Co2+ [cytosol] + H+ [periplasm] => Co2+ [periplasm] + H+ [cytosol]. Cobalt (Co+2) transport out via proton antiport (periplasm), encoded by k141_26_199.
- ATP [cytosol] + H2O [cytosol] + Potassium [periplasm] => ADP [cytosol] + H+ [cytosol] + Potassium [cytosol] + Phosphate [cytosol]. Potassium ABC transporter (periplasm) (EC 3.6.3.10, 3.6.3.12), encoded by (k141_19_2 and k141_69_211) or (k141_19_2 and k141_69_210 and k141_69_211) or (k141_19_2 and k141_69_208 and k141_69_210 and k141_69_211).
- H+ [periplasm] + Potassium [cytosol] => H+ [cytosol] + Potassium [periplasm]. Potassium transport out via proton antiport (periplasm), encoded by k141_16_115 or k141_22_33 or k141_48_62 or k141_84_69 or k141_9_9.
- H+ [periplasm] + Potassium [periplasm] => H+ [cytosol] + Potassium [cytosol]. Potassium transport in via proton symport (periplasm), encoded by k141_22_24 or k141_48_105 or k141_76_29 or k141_84_101 or (k141_22_23 and k141_76_29).
- H+ [periplasm] + Manganese [cytosol] => H+ [cytosol] + Manganese [periplasm]. Manganese (Mn+2) transport out via proton antiport (periplasm), encoded by k141_26_199.
- ATP [cytosol] + H2O [cytosol] + Manganese [periplasm] => ADP [cytosol] + H+ [cytosol] + Manganese [cytosol] + Phosphate [cytosol]. Manganese Mn2 transport via ABC system periplasm (EC 3.6.3.35), encoded by k141_17_101 or k141_71_9 or (k141_17_101 and k141_69_95) or (k141_60_24 and k141_69_95).
- ATP [cytosol] + H2O [cytosol] + Nickel [cytosol] => ADP [cytosol] + H+ [cytosol] + Nickel [periplasm] + Phosphate [cytosol]. Nickle (Ni+2) ABC transporter (periplasm) (EC 3.6.3.24), encoded by k141_48_72.
- ATP [cytosol] + H2O [cytosol] + Nickel [periplasm] => ADP [cytosol] + H+ [cytosol] + Nickel [cytosol] + Phosphate [cytosol]. Nickel transport via ABC system (uptake, periplasm) (EC 3.6.3.24), encoded by k141_17_26 or k141_75_179.
- H+ [periplasm] + Nickel [cytosol] => H+ [cytosol] + Nickel [periplasm]. Nickle (Ni+2) transport out via proton antiport (periplasm), encoded by k141_26_199.
- ATP [cytosol] + H2O [cytosol] + Zinc [cytosol] => ADP [cytosol] + H+ [cytosol] + Phosphate [cytosol] + Zinc [periplasm]. Zinc (Zn+2) ABC transporter, efflux (periplasm) (EC 3.6.3.5), encoded by k141_48_72.
- ATP [cytosol] + H2O [cytosol] + Zinc [periplasm] => ADP [cytosol] + H+ [cytosol] + Phosphate [cytosol] + Zinc [cytosol]. Zinc (Zn+2) transport via ABC system (periplasm) (EC 3.6.3.5), encoded by k141_17_101 or (k141_17_101 and k141_69_95) or (k141_60_24 and k141_69_95).
- H+ [periplasm] + Zinc [cytosol] => H+ [cytosol] + Zinc [periplasm]. Zinc (Zn+2) transport out via proton antiport (periplasm), encoded by k141_26_199.